Cardiolipin Biosynthesis CL(i-14:0/22:0/23:0/23:0) (SMP0253378, PW255146)

Organism: Homo sapiens
Category: Metabolite Pathway / Metabolic

Description:
Cardiolipin (CL) is an important component of the inner mitochondrial membrane where it constitutes about 20% of the total lipid composition. It is essential for the optimal function of numerous enzymes that are involved in mitochondrial energy metabolism (Wikipedia). Cardiolipin biosynthesis occurs mainly in the mitochondria, but there also exists an alternative synthesis route for CDP-diacylglycerol that takes place in the endoplasmic reticulum. This second route may supplement this pathway. All membrane-localized enzymes are coloured dark green in the image. First, dihydroxyacetone phosphate (or glycerone phosphate) from glycolysis is used by the cytosolic enzyme glycerol-3-phosphate dehydrogenase [NAD(+)] to synthesize sn-glycerol 3-phosphate. Second, the mitochondrial outer membrane enzyme glycerol-3-phosphate acyltransferase esterifies an acyl-group to the sn-1 position of sn-glycerol 3-phosphate to form 1-acyl-sn-glycerol 3-phosphate (lysophosphatidic acid or LPA). Third, the enzyme 1-acyl-sn-glycerol-3-phosphate acyltransferase converts LPA into phosphatidic acid (PA or 1,2-diacyl-sn-glycerol 3-phosphate) by esterifying an acyl-group to the sn-2 position of the glycerol backbone. PA is then transferred to the inner mitochondrial membrane to continue cardiolipin synthesis. Fourth, magnesium-dependent phosphatidate cytidylyltransferase catalyzes the conversion of PA into CDP-diacylglycerol. Fifth, CDP-diacylglycerol--glycerol-3-phosphate 3-phosphatidyltransferase synthesizes phosphatidylglycerophosphate (PGP). Sixth, phosphatidylglycerophosphatase and protein-tyrosine phosphatase dephosphorylates PGP to form phosphatidylglycerol (PG). Last, cardiolipin synthase catalyzes the synthesis of cardiolipin by transferring a phosphatidyl group from a second CDP-diacylglycerol to PG. It requires a divalent metal cation cofactor.

Proteins:
Glycerol-3-phosphate dehydrogenase [NAD(+)], cytoplasmic (GPD1, P21695); 1-Acyl-sn-glycerol-3-phosphate acyltransferase epsilon (AGPAT5, Q9NUQ2); Phosphatidate cytidylyltransferase 2 (CDS2, O95674); CDP-diacylglycerol--glycerol-3-phosphate 3-phosphatidyltransferase, mitochondrial (PGS1, Q32NB8); Phosphatidylglycerophosphatase and protein-tyrosine phosphatase 1 (PTPMT1, Q8WUK0); Cardiolipin synthase (CRLS1, Q9UJA2); Glycerol-3-phosphate acyltransferase

Genes in the diagram:
GPAM

Metabolites:
Coenzyme A; Cytidine monophosphate; Cytidine triphosphate; Dihydroxyacetone phosphate; Docosanoyl-CoA; Glycerol 3-phosphate; Hydrogen Ion; Isotetradecanoyl-CoA; LysoPA(i-14:0/0:0); NAD; NADH; PG(16:0/16:0); Phosphate; Pyrophosphate; Water

Reactions among these elements:
1. Dihydroxyacetone phosphate + NADH => Glycerol 3-phosphate + NAD; catalysed by Glycerol-3-phosphate dehydrogenase [NAD(+)], cytoplasmic (GPD1)
2. Isotetradecanoyl-CoA + Glycerol 3-phosphate => Coenzyme A + LysoPA(i-14:0/0:0); catalysed by Glycerol-3-phosphate acyltransferase (GPAM)

References:
PMID 16678169, PMID 21173190, PMID 22409430, PMID 18238778, PMID 16460752, PMID 24549054, PMID 7772607, PMID 14702039, PMID 17974005